One subsystem of Path2Models BMID000000142064, a genome-scale metabolic model of Streptococcus salivarius (strain JIM8777): 4 reactions and 3 genes.
The model assigns no subsystems; reactions are grouped by the KEGG pathway of their KEGG reaction, so a group may be only a fragment of its pathway. Arrows are two-way because the pipeline did not curate directions.

- 3,4-dihydroxyphenylethyleneglycol + NAD(+) ⇌ H(+) + NADH(2-) + 3,4-dihydroxymandelaldehyde in the intracellular. 3,4-dihydroxyphenylethyleneglycol:NAD+ oxidoreductase (EC 1.1.1.1), encoded by adhP [SALIVA_1195] or adhE [SALIVA_1949].
- 2-oxoglutarate + L-tyrosine zwitterion ⇌ 3-(4-hydroxyphenyl)pyruvate + L-glutamate in the intracellular. L-tyrosine:2-oxoglutarate aminotransferase (EC 2.6.1.1, 2.6.1.5, 2.6.1.57, 2.6.1.9), encoded by hisC [SALIVA_0840].
- H(+) + H2O + dioxygen + L-tyrosine zwitterion ⇌ H(+) + NH4(+) + 3-(4-hydroxyphenyl)pyruvate + hydrogen peroxide in the intracellular. L-Tyrosine:oxygen oxidoreductase (deaminating) (EC 1.4.3.2), encoded by hisC [SALIVA_0840].
- pyruvate + L-tyrosine zwitterion ⇌ 3-(4-hydroxyphenyl)pyruvate + L-alanine zwitterion in the intracellular. L-tyrosine:pyruvate aminotransferase (EC 2.6.1.58), encoded by hisC [SALIVA_0840].

Genes: adhP, adhE, hisC

Subsystem: Tyrosine metabolism